Transport, Outer Membrane Porin in Staphylococcus aureus subsp. aureus USA300
Subsystem of Model Exported from COBRA Toolbox (ssbio/Staph), a genome-scale metabolic model of Staphylococcus aureus subsp. aureus USA300. It holds 5 reactions and 6 genes.
The model file names no subsystems; reactions are grouped by the subsystem or pathway that their identifiers have in BiGG, VMH, KEGG or MetaCyc, so a group may be only a fragment of its pathway.

1. chloride (Cl-1) transport via diffusion (extracellular to periplasm) (CLtex)
   Chloride (cl_e[c]) => Chloride (cl_c[c])  (c or e or p or w)

2. cobalt (Co+2) transport (COBALT2tex)
   Co2+ (cobalt2_e[c]) => Co2+ (cobalt2_c[c])  (c or e or p or w)
   Genes: SAUSA300_2293 or SAUSA300_2323 or SAUSA300_0977

3. iron (III) transport (FE3tex)
   Fe3+ (fe3_e[c]) => Fe3+ (fe3_c[c])  (c or e or p or w)
   Genes: SAUSA300_0345 and SAUSA300_0344

4. magnesium (Mg+2) transport via diffusion (extracellular to periplasm) (MG2tex)
   magnesium (mg2_e[c]) => magnesium (mg2_c[c])  (c or e or p or w)
   Genes: SAUSA300_0910 or SAUSA300_2293 or SAUSA300_2323

5. zinc (Zn+2) transport via diffusion (extracellular to periplasm) (Zn2tex)
   Zinc (zn2_e[c]) => Zinc (zn2_c[c])  (c or e or p or w)

Genes: SAUSA300_2293, SAUSA300_2323, SAUSA300_0977, SAUSA300_0345, SAUSA300_0344, SAUSA300_0910